Cardiolipin Biosynthesis CL(14:0/20:3(11Z,14Z,17Z)/16:1(9Z)/18:4(6Z,9Z,12Z,15Z)) (PW203585)

Organism: Homo sapiens
Category: Metabolic

Description
Cardiolipin (CL) is an important component of the inner mitochondrial membrane where it constitutes about 20% of the total lipid composition. It is essential for the optimal function of numerous enzymes that are involved in mitochondrial energy metabolism (Wikipedia). Cardiolipin biosynthesis occurs mainly in the mitochondria, but there also exists an alternative synthesis route for CDP-diacylglycerol that takes place in the endoplasmic reticulum. This second route may supplement this pathway. All membrane-localized enzymes are coloured dark green in the image. First, dihydroxyacetone phosphate (or glycerone phosphate) from glycolysis is used by the cytosolic enzyme glycerol-3-phosphate dehydrogenase [NAD(+)] to synthesize sn-glycerol 3-phosphate. Second, the mitochondrial outer membrane enzyme glycerol-3-phosphate acyltransferase esterifies an acyl-group to the sn-1 position of sn-glycerol 3-phosphate to form 1-acyl-sn-glycerol 3-phosphate (lysophosphatidic acid or LPA). Third, the enzyme 1-acyl-sn-glycerol-3-phosphate acyltransferase converts LPA into phosphatidic acid (PA or 1,2-diacyl-sn-glycerol 3-phosphate) by esterifying an acyl-group to the sn-2 position of the glycerol backbone. PA is then transferred to the inner mitochondrial membrane to continue cardiolipin synthesis. Fourth, magnesium-dependent phosphatidate cytidylyltransferase catalyzes the conversion of PA into CDP-diacylglycerol. Fifth, CDP-diacylglycerol--glycerol-3-phosphate 3-phosphatidyltransferase synthesizes phosphatidylglycerophosphate (PGP). Sixth, phosphatidylglycerophosphatase and protein-tyrosine phosphatase dephosphorylates PGP to form phosphatidylglycerol (PG). Last, cardiolipin synthase catalyzes the synthesis of cardiolipin by transferring a phosphatidyl group from a second CDP-diacylglycerol to PG. It requires a divalent metal cation cofactor.

Proteins
Glycerol-3-phosphate dehydrogenase [NAD(+)], cytoplasmic (GPD1, P21695); 1-Acyl-sn-glycerol-3-phosphate acyltransferase epsilon (AGPAT5, Q9NUQ2); Phosphatidate cytidylyltransferase 2 (CDS2, O95674); CDP-diacylglycerol--glycerol-3-phosphate 3-phosphatidyltransferase, mitochondrial (PGS1, Q32NB8); Phosphatidylglycerophosphatase and protein-tyrosine phosphatase 1 (PTPMT1, Q8WUK0); Cardiolipin synthase (CRLS1, Q9UJA2); Glycerol-3-phosphate acyltransferase

Genes in the diagram
GPAM

Metabolites
Coenzyme A; Cytidine monophosphate; Cytidine triphosphate; Dihydroxyacetone phosphate; Eicosatrienoyl-CoA; Glycerol 3-phosphate; Hydrogen Ion; LysoPA(14:0/0:0); NAD; NADH; PG(16:0/16:0); Phosphate; Pyrophosphate; Tetradecanoyl-CoA ; Water

Reactions among these elements
1. Dihydroxyacetone phosphate + NADH => Glycerol 3-phosphate + NAD; catalysed by Glycerol-3-phosphate dehydrogenase [NAD(+)], cytoplasmic (GPD1)
2. Tetradecanoyl-CoA  + Glycerol 3-phosphate => Coenzyme A + LysoPA(14:0/0:0); catalysed by Glycerol-3-phosphate acyltransferase (GPAM), glycerol-3-phosphate acyltransferase

References
PMID 16678169, PMID 21173190, PMID 22409430, PMID 18238778